One subsystem of Gut microbiome atlas model msp_0844c, a genome-scale metabolic model of Campylobacter concisus 2 (metagenomic species pangenome msp_0844c): 10 reactions.
The model file names no subsystems; reactions are grouped by the subsystem or pathway that their identifiers have in BiGG, VMH, KEGG or MetaCyc, so a group may be only a fragment of its pathway.

1. 1-(5-Phospho-D-ribosyl)-ATP:pyrophosphate phosphoribosyl-transferase, EC 2.4.2.17
   ATP + PRPP -> PPi + Phosphoribosyl-ATP  (cytosol)

2. Phosphoribosyl-ATP pyrophosphohydrolase, EC 3.6.1.31
   H2O + Phosphoribosyl-ATP -> PPi + Phosphoribosyl-AMP  (cytosol)

3. 1-(5-phospho-D-ribosyl)-AMP 1,6-hydrolase, EC 3.5.4.19
   H2O + Phosphoribosyl-AMP <-> phosphoribosylformiminoaicar-phosphate  (cytosol)

4. N-(5'-Phospho-D-ribosylformimino)-5-amino-1-, EC 5.3.1.16
   phosphoribosylformiminoaicar-phosphate <-> phosphoribulosylformimino-AICAR-phosphate  (cytosol)

5. Imidazole-glycerol-3-phosphate synthase, EC 2.4.2.-, 4.1.3.-, 4.3.2.10
   L-Glutamine + phosphoribulosylformimino-AICAR-phosphate -> L-Glutamate + H+ + D-erythro-imidazol-glycerol-phosphate + AICAR  (cytosol)

6. 5-Amino-2-oxopentanoate:2-oxoglutarate aminotransferase, EC 2.6.1.9
   2-Oxoglutarate + L-histidinol-phosphate <-> L-Glutamate + imidazole acetol-phosphate  (cytosol)

7. D-erythro-1-(Imidazol-4-yl)glycerol 3-phosphate hydro-lyase, EC 4.2.1.19
   D-erythro-imidazol-glycerol-phosphate -> H2O + imidazole acetol-phosphate  (cytosol)

8. L-Histidine ammonia-lyase, EC 4.3.1.3
   L-Histidine <-> NH3 + Urocanate  (cytosol)

9. L-Histidinol-phosphate phosphohydrolase, EC 3.1.3.15
   H2O + L-histidinol-phosphate -> Phosphate + H+ + L-Histidinol  (cytosol)

10. Imidazole acetaldehyde:NAD+ oxidoreductase, EC 1.2.1.3
   H2O + NAD + Imidazole acetaldehyde -> NADH + 2 H+ + 4-Imidazoleacetate  (cytosol)

Subsystem: Histidine metabolism